Path2Models BMID000000141172: Inositol phosphate metabolism
Organism: Bacillus cereus (strain AH187)
11 reactions and 8 genes.
The model assigns no subsystems; reactions are grouped by the KEGG pathway of their KEGG reaction, so a group may be only a fragment of its pathway. Arrows are two-way because the pipeline did not curate directions.

1. D-glyceraldehyde-3-phosphate aldose-ketose-isomerase (MNXR5115_i), EC 5.3.1.1
   glycerone phosphate ⇌ D-glyceraldehyde 3-phosphate  (intracellular)
   Genes: BCAH187_A5286 or MetaCyc_GHXM_5211_MONOMER

2. 1D-myo-Inositol 4-phosphate phosphohydrolase (MNXR3547_i), EC 3.1.3.25
   H2O + 1D-myo-inositol 4-phosphate(2-) ⇌ myo-inositol + phosphate  (intracellular)
   Genes: BCAH187_A4077

3. 1D-myo-Inositol 3-phosphate phosphohydrolase (MNXR3546_i), EC 3.1.3.25
   H2O + 1D-myo-inositol 3-phosphate(2-) ⇌ myo-inositol + phosphate  (intracellular)
   Genes: BCAH187_A4077 or MetaCyc_GHXM_4016_MONOMER

4. 1D-myo-Inositol 1-phosphate phosphohydrolase (MNXR3542_i), EC 3.1.3.25
   H2O + 1D-myo-inositol 1-phosphate(2-) ⇌ myo-inositol + phosphate  (intracellular)
   Genes: BCAH187_A4077 or MetaCyc_GHXM_4016_MONOMER

5. 1-Phosphatidyl-D-myo-inositol inositolphosphohydrolase (MNXR15313_i), EC 3.1.4.3, 4.6.1.13
   H2O + a 1-phosphatidyl-1D-myo-inositol ⇌ 1,2-diacyl-sn-glycerol + 1D-myo-inositol 1-phosphate(2-)  (intracellular)
   Genes: BCAH187_A0804 or BCAH187_A3801

6. 1-Phosphatidyl-1D-myo-inositol-4,5-bisphosphate inositoltrisphosphohydrolase (MNXR54751_i), EC 3.1.4.11
   H2O + 1-phosphatidyl-1D-myo-inositol 3,4-bisphosphate ⇌ H(+) + 1D-myo-inositol 1,4,5-trisphosphate + 1,2-diacyl-sn-glycerol  (intracellular)

7. scyllo-inositol:NAD+ oxidoreductase (MNXR19136_i), EC 1.1.1.-
   scyllo-inositol + NAD(+) ⇌ H(+) + NADH(2-) + 2,4,6/3,5-pentahydroxycyclohexanone  (intracellular)
   Genes: BCAH187_A3622

8. scyllo-inositol:NADP+ oxidoreductase (MNXR19137_i), EC 1.1.1.-
   scyllo-inositol + NADP(+) ⇌ H(+) + NADPH + 2,4,6/3,5-pentahydroxycyclohexanone  (intracellular)
   Genes: BCAH187_A3622

9. 3-Oxopropanoate:NAD+ oxidoreductase (decarboxylating, CoA-acetylating) (MNXR3607_i), EC 1.2.1.-, 1.2.1.18, 1.2.1.27
   CoA + 3-oxopropanoate + NAD(+) ⇌ NADH(2-) + CO(2) + acetyl-CoA(4-)  (intracellular)
   Genes: BCAH187_A2455

10. 3-Oxopropanoate:NADP+ oxidoreductase (decarboxylating, CoA-acetylating) (MNXR5704_i), EC 1.2.1.-, 1.2.1.18
   CO(2) + acetyl-CoA(4-) + NADPH ⇌ CoA + 3-oxopropanoate + NADP(+)  (intracellular)
   Genes: BCAH187_A2455

11. 1D-myo-inositol-3-phosphate lyase (isomerizing) (MNXR60386_i), EC 5.5.1.4
   beta-D-glucose 6-phosphate(2-) ⇌ 1D-myo-inositol 3-phosphate(2-)  (intracellular)

Genes: BCAH187_A5286, MetaCyc_GHXM_5211_MONOMER, BCAH187_A2455, BCAH187_A4077, MetaCyc_GHXM_4016_MONOMER, BCAH187_A0804, BCAH187_A3801, BCAH187_A3622